A KEGG organism pathway
Organism: Kosakonia sp. MUSA4 (Prokaryotes > Bacteria > Enterobacteria > Kosakonia)
Derived from the reference map by orthology, which does not show that the pathway is active here.

## Reaction sequence 1
1) beta-D-Glucose 6-phosphate => D-Glucono-1,5-lactone 6-phosphate. beta-D-Glucose 6-phosphate + NADP+ <=> D-Glucono-1,5-lactone 6-phosphate + NADPH + H+ (R02736, EC 1.1.1.363, 1.1.1.49). Catalysed by glucose-6-phosphate 1-dehydrogenase: zwf (C0557_14835). Alternatively: beta-D-Glucose 6-phosphate + NAD+ <=> D-Glucono-1,5-lactone 6-phosphate + NADH + H+ (R10907, EC 1.1.1.363). Catalysed by glucose-6-phosphate 1-dehydrogenase: zwf.
2) D-Glucono-1,5-lactone 6-phosphate => 6-Phospho-D-gluconate. D-Glucono-1,5-lactone 6-phosphate + H2O <=> 6-Phospho-D-gluconate (R02035, EC 3.1.1.31). Catalysed by 6-phosphogluconolactonase: C0557_01490, C0557_07325.
3) 6-Phospho-D-gluconate => D-Ribulose 5-phosphate. 6-Phospho-D-gluconate + NADP+ <=> D-Ribulose 5-phosphate + CO2 + NADPH + H+ (R01528, EC 1.1.1.44). Catalysed by 6-phosphogluconate dehydrogenase: C0557_16375. Alternatively: 6-Phospho-D-gluconate + NAD+ <=> D-Ribulose 5-phosphate + CO2 + NADH + H+ (R10221, EC 1.1.1.343). Catalysed by 6-phosphogluconate dehydrogenase: C0557_16375.
4) D-Ribulose 5-phosphate <=> D-Xylulose 5-phosphate (R01529, EC 5.1.3.1). Catalysed by ribulose-phosphate 3-epimerase: C0557_24335.
5) From the product of step 3: D-Ribulose 5-phosphate <=> D-Ribose 5-phosphate. D-Ribose 5-phosphate <=> D-Ribulose 5-phosphate (R01056, EC 5.3.1.6). Catalysed by ribose 5-phosphate isomerase A: C0557_21590; ribose 5-phosphate isomerase B: rpiB (C0557_00640), rpiB (C0557_09400).
6) D-Ribose 5-phosphate + D-Xylulose 5-phosphate <=> Sedoheptulose 7-phosphate + D-Glyceraldehyde 3-phosphate. Sedoheptulose 7-phosphate + D-Glyceraldehyde 3-phosphate <=> D-Ribose 5-phosphate + D-Xylulose 5-phosphate (R01641, EC 2.2.1.1). Catalysed by transketolase: C0557_06310, C0557_06315, C0557_09415, C0557_17420, C0557_17425, tkt (C0557_18370), C0557_21635.
7) Sedoheptulose 7-phosphate + D-Glyceraldehyde 3-phosphate <=> D-Erythrose 4-phosphate + D-Fructose 6-phosphate (R08575, EC 2.2.1.2). Catalysed by transaldolase: tal (C0557_02750), tal (C0557_09405), tal (C0557_18365).
8) D-Erythrose 4-phosphate + D-Xylulose 5-phosphate <=> D-Fructose 6-phosphate + D-Glyceraldehyde 3-phosphate. D-Fructose 6-phosphate + D-Glyceraldehyde 3-phosphate <=> D-Erythrose 4-phosphate + D-Xylulose 5-phosphate (R01067, EC 2.2.1.1). Catalysed by transketolase: C0557_06310, C0557_06315, C0557_09415, C0557_17420, C0557_17425, tkt, C0557_21635.
9) D-Fructose 6-phosphate <=> alpha-D-Glucose 6-phosphate. alpha-D-Glucose 6-phosphate <=> D-Fructose 6-phosphate (R13199, EC 5.3.1.9). Catalysed by glucose-6-phosphate isomerase: C0557_00095.
10) alpha-D-Glucose 6-phosphate <=> beta-D-Glucose 6-phosphate (R02739, EC 5.3.1.9). Catalysed by glucose-6-phosphate isomerase: C0557_00095.

## Reaction sequence 2
1) alpha-D-Glucose => alpha-D-Glucose 6-phosphate. ATP + alpha-D-Glucose <=> ADP + alpha-D-Glucose 6-phosphate (R01786, EC 2.7.1.2). Catalysed by glucokinase: C0557_17870.
2) alpha-D-Glucose 6-phosphate <=> D-Fructose 6-phosphate. Reaction R13199 (C0557_00095), as in step 9 of reaction sequence 1.
3) D-Fructose 6-phosphate => D-Fructose 1,6-bisphosphate. ATP + D-Fructose 6-phosphate <=> ADP + D-Fructose 1,6-bisphosphate (R00756, EC 2.7.1.11). Catalysed by 6-phosphofructokinase 1: pfkA (C0557_26890); 6-phosphofructokinase 2: C0557_09915.
4) D-Fructose 1,6-bisphosphate <=> Glycerone phosphate + D-Glyceraldehyde 3-phosphate (R01068, EC 4.1.2.13). Catalysed by fructose-bisphosphate aldolase, class II: C0557_00580, C0557_19965, C0557_19970, C0557_21615; fructose-bisphosphate aldolase, class I: C0557_16685.
5) Glycerone phosphate <=> D-Glyceraldehyde 3-phosphate. D-Glyceraldehyde 3-phosphate <=> Glycerone phosphate (R01015, EC 5.3.1.1). Catalysed by triosephosphate isomerase (TIM): C0557_26910.
6) D-Glyceraldehyde 3-phosphate <=> 3-Phospho-D-glyceroyl phosphate. D-Glyceraldehyde 3-phosphate + Orthophosphate + NAD+ <=> 3-Phospho-D-glyceroyl phosphate + NADH + H+ (R01061, EC 1.2.1.12). Catalysed by glyceraldehyde 3-phosphate dehydrogenase (phosphorylating): C0557_09735, gap (C0557_12775), gap (C0557_14140).
7) 3-Phospho-D-glyceroyl phosphate <=> 3-Phospho-D-glycerate. ATP + 3-Phospho-D-glycerate <=> ADP + 3-Phospho-D-glyceroyl phosphate (R01512, EC 2.7.2.3). Catalysed by phosphoglycerate kinase: C0557_21620.
8) 3-Phospho-D-glycerate <=> 2-Phospho-D-glycerate. 2-Phospho-D-glycerate <=> 3-Phospho-D-glycerate (R01518, EC 5.4.2.11, 5.4.2.12). Catalysed by 2,3-bisphosphoglycerate-dependent phosphoglycerate mutase: C0557_07260; 2,3-bisphosphoglycerate-independent phosphoglycerate mutase: C0557_25555; 2,3-bisphosphoglycerate-dependent phosphoglycerate mutase: C0557_02685.
9) 2-Phospho-D-glycerate <=> Phosphoenolpyruvate. 2-Phospho-D-glycerate <=> Phosphoenolpyruvate + H2O (R00658, EC 4.2.1.11). Catalysed by enolase 1/2/3: C0557_03815, C0557_11390.
10) Phosphoenolpyruvate => Pyruvate. ATP + Pyruvate <=> ADP + Phosphoenolpyruvate (R00200, EC 2.7.1.40). Catalysed by pyruvate kinase: C0557_10460, pyk (C0557_14845).

## Reaction sequence 3
1) Acetyl-CoA + Oxaloacetate <=> Citrate. Citrate + CoA <=> Acetyl-CoA + H2O + Oxaloacetate (R00351, EC 2.3.3.1, 2.3.3.5). Catalysed by citrate synthase: gltA (C0557_07090); 2-methylcitrate synthase: C0557_04470.
2) Citrate => Isocitrate. Citrate <=> cis-Aconitate + H2O (R01325, EC 4.2.1.3). Catalysed by aconitate hydratase 2 / 2-methylisocitrate dehydratase: acnB (C0557_03255); aconitate hydratase A / 2-methylisocitrate dehydratase: acnA (C0557_13110). Then: Isocitrate <=> cis-Aconitate + H2O (R01900, EC 4.2.1.3). Catalysed by aconitate hydratase 2 / 2-methylisocitrate dehydratase: acnB; aconitate hydratase A / 2-methylisocitrate dehydratase: acnA. Alternatively: Citrate <=> Isocitrate (R01324, EC 4.2.1.3). Catalysed by aconitate hydratase 2 / 2-methylisocitrate dehydratase: acnB; aconitate hydratase A / 2-methylisocitrate dehydratase: acnA.
3) Isocitrate => 2-Oxoglutarate. Isocitrate + NADP+ <=> Oxalosuccinate + NADPH + H+ (R01899, EC 1.1.1.42). Catalysed by isocitrate dehydrogenase: C0557_09505, C0557_09525. Then: Oxalosuccinate <=> 2-Oxoglutarate + CO2 (R00268, EC 1.1.1.42). Catalysed by isocitrate dehydrogenase: C0557_09505, C0557_09525. Alternatively: Isocitrate + NADP+ <=> 2-Oxoglutarate + CO2 + NADPH + H+ (R00267, EC 1.1.1.42). Catalysed by isocitrate dehydrogenase: C0557_09505, C0557_09525.
4) 2-Oxoglutarate + Enzyme N6-(lipoyl)lysine => [Dihydrolipoyllysine-residue succinyltransferase] S-succinyldihydrolipoyllysine. 2-Oxoglutarate + Thiamin diphosphate <=> 3-Carboxy-1-hydroxypropyl-ThPP + CO2 (R00621, EC 1.2.4.2). Catalysed by 2-oxoglutarate dehydrogenase E1 component: C0557_07120. Then: 3-Carboxy-1-hydroxypropyl-ThPP + Enzyme N6-(lipoyl)lysine <=> [Dihydrolipoyllysine-residue succinyltransferase] S-succinyldihydrolipoyllysine + Thiamin diphosphate (R03316, EC 1.2.4.2). Catalysed by 2-oxoglutarate dehydrogenase E1 component: C0557_07120. Alternatively: 2-Oxoglutarate + Enzyme N6-(lipoyl)lysine <=> [Dihydrolipoyllysine-residue succinyltransferase] S-succinyldihydrolipoyllysine + CO2 (R01700, EC 1.2.4.2). Catalysed by 2-oxoglutarate dehydrogenase E1 component: C0557_07120.
5) [Dihydrolipoyllysine-residue succinyltransferase] S-succinyldihydrolipoyllysine => Succinyl-CoA + Enzyme N6-(dihydrolipoyl)lysine. Succinyl-CoA + Enzyme N6-(dihydrolipoyl)lysine <=> CoA + [Dihydrolipoyllysine-residue succinyltransferase] S-succinyldihydrolipoyllysine (R02570, EC 2.3.1.61). Catalysed by 2-oxoglutarate dehydrogenase E2 component (dihydrolipoamide succinyltransferase): C0557_07125.
6) Enzyme N6-(dihydrolipoyl)lysine => Enzyme N6-(lipoyl)lysine. Enzyme N6-(dihydrolipoyl)lysine + NAD+ <=> Enzyme N6-(lipoyl)lysine + NADH + H+ (R07618, EC 1.8.1.4). Catalysed by dihydrolipoyl dehydrogenase: lpdA (C0557_03240).
7) Succinyl-CoA <=> Succinate. ATP + Succinate + CoA <=> ADP + Orthophosphate + Succinyl-CoA (R00405, EC 6.2.1.5). Catalysed by succinyl-CoA synthetase alpha subunit: C0557_07135; succinyl-CoA synthetase beta subunit: C0557_07130.
8) Succinate <=> Fumarate. Quinone + Succinate <=> Hydroquinone + Fumarate (R02164, EC 1.3.5.1). Catalysed by succinate dehydrogenase flavoprotein subunit: C0557_07110; succinate dehydrogenase iron-sulfur subunit: sdhB (C0557_07115); succinate dehydrogenase cytochrome b subunit: sdhC (C0557_07100); succinate dehydrogenase membrane anchor subunit: sdhD (C0557_07105); succinate dehydrogenase flavoprotein subunit: C0557_01040; succinate dehydrogenase iron-sulfur subunit: C0557_01035; succinate dehydrogenase subunit C: C0557_01030; succinate dehydrogenase subunit D: C0557_01025.
9) Fumarate <=> (S)-Malate. (S)-Malate <=> Fumarate + H2O (R01082, EC 4.2.1.2). Catalysed by fumarate hydratase, class I: C0557_10750, C0557_14265; fumarate hydratase, class II: fumC (C0557_10755).
10) (S)-Malate => Oxaloacetate. (S)-Malate + NAD+ <=> Oxaloacetate + NADH + H+ (R00342, EC 1.1.1.37). Catalysed by malate dehydrogenase: C0557_23670. Alternatively: (S)-Malate + Quinone <=> Oxaloacetate + Hydroquinone (R00361, EC 1.1.5.4). Catalysed by malate dehydrogenase (quinone): mqo (C0557_14225), mqo (C0557_17125).

## Reaction sequence 4
1) Acetyl-CoA + Oxaloacetate <=> Citrate. Reaction R00351 (gltA, C0557_04470), as in step 1 of reaction sequence 3.
2) Citrate => cis-Aconitate. Reaction R01325 (acnB, acnA), as in step 2 of reaction sequence 3.
3) cis-Aconitate => Isocitrate. Reaction R01900 (acnB, acnA), as in step 2 of reaction sequence 3.
4) Isocitrate => Glyoxylate. Isocitrate <=> Succinate + Glyoxylate (R00479, EC 4.1.3.1). Catalysed by isocitrate/methylisocitrate lyase: C0557_00025.
5) Acetyl-CoA + Glyoxylate <=> (S)-Malate. (S)-Malate + CoA <=> Acetyl-CoA + H2O + Glyoxylate (R00472, EC 2.3.3.9). Catalysed by malate synthase: C0557_00020.
6) (S)-Malate <=> Oxaloacetate. Reaction R00342 (C0557_23670), as in step 10 of reaction sequence 3.

## Reaction sequence 5
1) beta-D-Glucose 6-phosphate => D-Glucono-1,5-lactone 6-phosphate. Reaction R02736 (zwf), as in step 1 of reaction sequence 1.
2) D-Glucono-1,5-lactone 6-phosphate => 6-Phospho-D-gluconate. Reaction R02035 (C0557_01490, C0557_07325), as in step 2 of reaction sequence 1.
3) 6-Phospho-D-gluconate => 2-Dehydro-3-deoxy-6-phospho-D-gluconate. 6-Phospho-D-gluconate <=> 2-Dehydro-3-deoxy-6-phospho-D-gluconate + H2O (R02036, EC 4.2.1.12). Catalysed by phosphogluconate dehydratase: edd (C0557_14830).
4) 2-Dehydro-3-deoxy-6-phospho-D-gluconate <=> D-Glyceraldehyde 3-phosphate + Pyruvate (R05605, EC 4.1.2.14). Catalysed by 2-dehydro-3-deoxyphosphogluconate aldolase / (4S)-4-hydroxy-2-oxoglutarate aldolase: C0557_14825.

## Reaction sequence 6
1) Glycine + Lipoylprotein <=> [Protein]-S8-aminomethyldihydrolipoyllysine + CO2 (R03425, EC 1.4.4.2). Catalysed by glycine cleavage system P protein (glycine dehydrogenase): C0557_21535.
2) [Protein]-S8-aminomethyldihydrolipoyllysine + Tetrahydrofolate <=> Dihydrolipoylprotein + 5,10-Methylenetetrahydrofolate + Ammonia (R04125, EC 2.1.2.10). Catalysed by glycine cleavage system T protein (aminomethyltransferase): gcvT (C0557_21545).
3) Dihydrolipoylprotein => Lipoylprotein. Dihydrolipoylprotein + NAD+ <=> Lipoylprotein + NADH + H+ (R03815, EC 1.8.1.4). Catalysed by dihydrolipoyl dehydrogenase: lpdA.
4) From the substrate of step 2: Glycine + Tetrahydrofolate => Ammonia + 5,10-Methylenetetrahydrofolate. Glycine + Tetrahydrofolate + NAD+ <=> 5,10-Methylenetetrahydrofolate + Ammonia + CO2 + NADH + H+ (R01221, EC 1.4.1.27). Catalysed by glycine cleavage system P protein (glycine dehydrogenase): C0557_21535; dihydrolipoyl dehydrogenase: lpdA; glycine cleavage system T protein (aminomethyltransferase): gcvT; glycine cleavage system H protein: gcvH (C0557_21540).

## Reaction sequence 7
1) 3-Phospho-D-glycerate => 3-Phosphonooxypyruvate. 3-Phospho-D-glycerate + NAD+ <=> 3-Phosphonooxypyruvate + NADH + H+ (R01513, EC 1.1.1.95). Catalysed by D-3-phosphoglycerate dehydrogenase / 2-oxoglutarate reductase: C0557_11800, C0557_21585.
2) 3-Phosphonooxypyruvate => O-Phospho-L-serine. O-Phospho-L-serine + 2-Oxoglutarate <=> 3-Phosphonooxypyruvate + L-Glutamate (R04173, EC 2.6.1.52). Catalysed by phosphoserine aminotransferase: C0557_08210, C0557_25000.
3) O-Phospho-L-serine => L-Serine. O-Phospho-L-serine + H2O <=> L-Serine + Orthophosphate (R00582, EC 3.1.3.3). Catalysed by phosphoserine phosphatase: serB (C0557_02640).

## Reaction sequence 8
1) Pyruvate + Thiamin diphosphate => 2-(alpha-Hydroxyethyl)thiamine diphosphate. Pyruvate + Thiamin diphosphate <=> 2-(alpha-Hydroxyethyl)thiamine diphosphate + CO2 (R00014, EC 1.2.4.1). Catalysed by pyruvate dehydrogenase E1 component: aceE (C0557_03230).
2) 2-(alpha-Hydroxyethyl)thiamine diphosphate + Enzyme N6-(lipoyl)lysine <=> [Dihydrolipoyllysine-residue acetyltransferase] S-acetyldihydrolipoyllysine + Thiamin diphosphate (R03270, EC 1.2.4.1). Catalysed by pyruvate dehydrogenase E1 component: aceE.
3) [Dihydrolipoyllysine-residue acetyltransferase] S-acetyldihydrolipoyllysine => Acetyl-CoA + Enzyme N6-(dihydrolipoyl)lysine. Acetyl-CoA + Enzyme N6-(dihydrolipoyl)lysine <=> CoA + [Dihydrolipoyllysine-residue acetyltransferase] S-acetyldihydrolipoyllysine (R02569, EC 2.3.1.12). Catalysed by pyruvate dehydrogenase E2 component (dihydrolipoyllysine-residue acetyltransferase): aceF (C0557_03235).
- Alternative to steps 1-3: Pyruvate => Acetyl-CoA. Pyruvate + CoA + NAD+ <=> Acetyl-CoA + CO2 + NADH + H+ (R00209, EC 1.2.1.104). Catalysed by pyruvate dehydrogenase E1 component: aceE; dihydrolipoyl dehydrogenase: lpdA; pyruvate dehydrogenase E2 component (dihydrolipoyllysine-residue acetyltransferase): aceF. Alternatively: 2 Reduced ferredoxin + Acetyl-CoA + CO2 + 2 H+ <=> 2 Oxidized ferredoxin + Pyruvate + CoA (R01196, EC 1.2.7.1). Catalysed by pyruvate-ferredoxin/flavodoxin oxidoreductase: nifJ (C0557_11600), nifJ (C0557_12885). Alternatively: Pyruvate + CoA + Oxidized flavodoxin <=> Acetyl-CoA + CO2 + Reduced flavodoxin (R10866, EC 1.2.8.1). Catalysed by pyruvate-ferredoxin/flavodoxin oxidoreductase: nifJ.
4) Enzyme N6-(dihydrolipoyl)lysine => Enzyme N6-(lipoyl)lysine. Reaction R07618 (lpdA), as in step 6 of reaction sequence 3.

## Reaction sequence 9
1) L-Serine => O-Acetyl-L-serine. L-Serine + Acetyl-CoA <=> O-Acetyl-L-serine + CoA (R00586, EC 2.3.1.30). Catalysed by serine O-acetyltransferase: C0557_25530.
2) O-Acetyl-L-serine + Hydrogen sulfide => L-Cysteine. O-Acetyl-L-serine + Hydrogen sulfide <=> L-Cysteine + Acetate (R00897, EC 2.5.1.47). Catalysed by cysteine synthase: C0557_05240, cysK (C0557_18280).

## Reaction sequence 10
1) Acetyl-CoA <=> Acetyl phosphate. Acetyl-CoA + Orthophosphate <=> CoA + Acetyl phosphate (R00230, EC 2.3.1.8). Catalysed by phosphate acetyltransferase: C0557_17415.
2) Acetyl phosphate <=> Acetate. ATP + Acetate <=> ADP + Acetyl phosphate (R00315, EC 2.7.2.1). Catalysed by acetate kinase: C0557_17410.

## Reaction sequence 11 (genes listed for only part of it)
1) CO2 + D-Ribulose 1,5-bisphosphate => 3-Phospho-D-glycerate. Reaction R00024. No gene is listed for this step.
2) 3-Phospho-D-glycerate <=> 3-Phospho-D-glyceroyl phosphate. Reaction R01512 (C0557_21620), as in step 7 of reaction sequence 2.
3) 3-Phospho-D-glyceroyl phosphate <=> D-Glyceraldehyde 3-phosphate. Reaction R01061 (C0557_09735, gap), as in step 6 of reaction sequence 2.
4) D-Glyceraldehyde 3-phosphate <=> Glycerone phosphate. Reaction R01015 (C0557_26910), as in step 5 of reaction sequence 2.
5) D-Glyceraldehyde 3-phosphate + Glycerone phosphate <=> D-Fructose 1,6-bisphosphate. Reaction R01068 (C0557_00580, C0557_19965, C0557_19970, C0557_21615, C0557_16685), as in step 4 of reaction sequence 2.
6) D-Fructose 1,6-bisphosphate => D-Fructose 6-phosphate. D-Fructose 1,6-bisphosphate + H2O <=> D-Fructose 6-phosphate + Orthophosphate (R00762, EC 3.1.3.11). Catalysed by fructose-1,6-bisphosphatase II: glpX (C0557_26930); fructose-1,6-bisphosphatase I: C0557_01385.
7) D-Fructose 6-phosphate + D-Glyceraldehyde 3-phosphate <=> D-Erythrose 4-phosphate + D-Xylulose 5-phosphate. Reaction R01067 (C0557_06310, C0557_06315, C0557_09415, C0557_17420, C0557_17425, tkt, C0557_21635), as in step 8 of reaction sequence 1.
8) D-Erythrose 4-phosphate + Glycerone phosphate => Sedoheptulose 1,7-bisphosphate. Sedoheptulose 1,7-bisphosphate <=> Glycerone phosphate + D-Erythrose 4-phosphate (R01829, EC 4.1.2.13). Catalysed by fructose-bisphosphate aldolase, class II: C0557_00580, C0557_19965, C0557_19970, C0557_21615; fructose-bisphosphate aldolase, class I: C0557_16685.
9) From the product of step 7: D-Erythrose 4-phosphate + D-Fructose 6-phosphate <=> Sedoheptulose 7-phosphate + D-Glyceraldehyde 3-phosphate. Reaction R08575 (tal), as in step 7 of reaction sequence 1.
10) From the product of step 8: Sedoheptulose 1,7-bisphosphate => Sedoheptulose 7-phosphate. Reaction R01845. No gene is listed for this step.
11) Sedoheptulose 7-phosphate + D-Glyceraldehyde 3-phosphate <=> D-Ribose 5-phosphate + D-Xylulose 5-phosphate. Reaction R01641 (C0557_06310, C0557_06315, C0557_09415, C0557_17420, C0557_17425, tkt, C0557_21635), as in step 6 of reaction sequence 1.
12) D-Ribose 5-phosphate <=> D-Ribulose 5-phosphate. Reaction R01056 (C0557_21590, rpiB), as in step 5 of reaction sequence 1.
13) From the product of step 11: D-Xylulose 5-phosphate <=> D-Ribulose 5-phosphate. Reaction R01529 (C0557_24335), as in step 4 of reaction sequence 1.
14) D-Ribulose 5-phosphate => D-Ribulose 1,5-bisphosphate. ATP + D-Ribulose 5-phosphate <=> ADP + D-Ribulose 1,5-bisphosphate (R01523, EC 2.7.1.19). Catalysed by phosphoribulokinase: C0557_24255.

## Reaction sequence 12 (genes listed for only part of it)
1) Acetyl-CoA <=> Pyruvate. Reaction R01196 (nifJ), as in the alternative to steps 1-3 of reaction sequence 8. Alternatively: Reaction R10866 (nifJ), as in the alternative to steps 1-3 of reaction sequence 8.
2) Pyruvate => Phosphoenolpyruvate. ATP + Pyruvate + H2O <=> AMP + Phosphoenolpyruvate + Orthophosphate (R00199, EC 2.7.9.2). Catalysed by pyruvate, water dikinase: C0557_10040, C0557_24645.
3) Phosphoenolpyruvate => Oxaloacetate. Orthophosphate + Oxaloacetate <=> H2O + Phosphoenolpyruvate + CO2 (R00345, EC 4.1.1.31). Catalysed by phosphoenolpyruvate carboxylase: C0557_27025.
4) Oxaloacetate <=> (S)-Malate. Reaction R00342 (C0557_23670), as in step 10 of reaction sequence 3.
5) (S)-Malate <=> Fumarate. Reaction R01082 (C0557_10750, C0557_14265, fumC), as in step 9 of reaction sequence 3.
6) Fumarate <=> Succinate. Reaction R02164 (C0557_07110, sdhB, sdhC, sdhD, C0557_01040, C0557_01035, C0557_01030, C0557_01025), as in step 8 of reaction sequence 3.
7) Succinate <=> Succinyl-CoA. Reaction R00405 (C0557_07135, C0557_07130), as in step 7 of reaction sequence 3.
8) Succinyl-CoA <=> 2-Oxoglutarate. Reaction R01197. No gene is listed for this step.
9) 2-Oxoglutarate <=> Isocitrate. Reaction R00267 (C0557_09505, C0557_09525), as in step 3 of reaction sequence 3.
10) Isocitrate => cis-Aconitate. Reaction R01900 (acnB, acnA), as in step 2 of reaction sequence 3.
11) cis-Aconitate => Citrate. Reaction R01325 (acnB, acnA), as in step 2 of reaction sequence 3.
12) Citrate => (3S)-Citryl-CoA. Reaction R01322. No gene is listed for this step.
13) (3S)-Citryl-CoA => Oxaloacetate + Acetyl-CoA. Reaction R00354. No gene is listed for this step.

## Reaction sequence 13 (genes listed for only part of it)
1) Glycine => L-Serine. 5,10-Methylenetetrahydrofolate + Glycine + H2O <=> Tetrahydrofolate + L-Serine (R00945, EC 2.1.2.1). Catalysed by glycine hydroxymethyltransferase: C0557_18820.
2) L-Serine => Hydroxypyruvate. Reaction R00588. No gene is listed for this step.
3) Hydroxypyruvate => D-Glycerate. D-Glycerate + NAD+ <=> Hydroxypyruvate + NADH + H+ (R01388, EC 1.1.1.29). Catalysed by glycerate dehydrogenase: C0557_04725.
4) D-Glycerate => 2-Phospho-D-glycerate. Reaction R08572. No gene is listed for this step.
5) 2-Phospho-D-glycerate <=> Phosphoenolpyruvate. Reaction R00658 (C0557_03815, C0557_11390), as in step 9 of reaction sequence 2.
6) Phosphoenolpyruvate => Oxaloacetate. Reaction R00345 (C0557_27025), as in step 3 of reaction sequence 12.
7) Oxaloacetate <=> (S)-Malate. Reaction R00342 (C0557_23670), as in step 10 of reaction sequence 3.
8) (S)-Malate => L-Malyl-CoA. Reaction R01256. No gene is listed for this step.
9) L-Malyl-CoA <=> Glyoxylate. Reaction R00473. No gene is listed for this step.
10) Glyoxylate => Glycine. Reaction R00588. No gene is listed for this step.

## Further reactions
- Acetyl-CoA => Malonyl-CoA. ATP + Acetyl-CoA + HCO3- <=> ADP + Orthophosphate + Malonyl-CoA (R00742, EC 6.4.1.2). Catalysed by acetyl-CoA carboxylase, biotin carboxylase subunit: C0557_15895, accC (C0557_23790); acetyl-CoA carboxylase carboxyl transferase subunit alpha: C0557_03545; acetyl-CoA carboxylase carboxyl transferase subunit beta: C0557_17530; acetyl-CoA carboxylase biotin carboxyl carrier protein: C0557_15890, C0557_23785.
- 3-Hydroxypropionyl-CoA => Propenoyl-CoA. 3-Hydroxypropionyl-CoA <=> Propenoyl-CoA + H2O (R03045, EC 4.2.1.17). Catalysed by 3-hydroxyacyl-CoA dehydrogenase / enoyl-CoA hydratase / 3-hydroxybutyryl-CoA epimerase: fadJ (C0557_17620); 3-hydroxyacyl-CoA dehydrogenase / enoyl-CoA hydratase / 3-hydroxybutyryl-CoA epimerase / enoyl-CoA isomerase: fadB (C0557_27500).
- (R)-Methylmalonyl-CoA <=> Succinyl-CoA (R00833, EC 5.4.99.2). Catalysed by methylmalonyl-CoA mutase: C0557_05940.
- Crotonoyl-CoA <=> (S)-3-Hydroxybutanoyl-CoA. (S)-3-Hydroxybutanoyl-CoA <=> Crotonoyl-CoA + H2O (R03026, EC 4.2.1.17). Catalysed by 3-hydroxyacyl-CoA dehydrogenase / enoyl-CoA hydratase / 3-hydroxybutyryl-CoA epimerase: fadJ; 3-hydroxyacyl-CoA dehydrogenase / enoyl-CoA hydratase / 3-hydroxybutyryl-CoA epimerase / enoyl-CoA isomerase: fadB.
- (S)-3-Hydroxybutanoyl-CoA <=> Acetoacetyl-CoA. (S)-3-Hydroxybutanoyl-CoA + NAD+ <=> Acetoacetyl-CoA + NADH + H+ (R01975, EC 1.1.1.35). Catalysed by 3-hydroxyacyl-CoA dehydrogenase / enoyl-CoA hydratase / 3-hydroxybutyryl-CoA epimerase: fadJ; 3-hydroxyacyl-CoA dehydrogenase / enoyl-CoA hydratase / 3-hydroxybutyryl-CoA epimerase / enoyl-CoA isomerase: fadB.
- Acetoacetyl-CoA <=> Acetyl-CoA. 2 Acetyl-CoA <=> CoA + Acetoacetyl-CoA (R00238, EC 2.3.1.9). Catalysed by acetyl-CoA C-acetyltransferase: C0557_15915, C0557_15935, C0557_21095, C0557_25965.
- Acetoacetyl-CoA <=> (R)-3-Hydroxybutanoyl-CoA. (R)-3-Hydroxybutanoyl-CoA + NADP+ <=> Acetoacetyl-CoA + NADPH + H+ (R01977, EC 1.1.1.36). Catalysed by acetoacetyl-CoA reductase: C0557_25960.
- (R)-3-Hydroxybutanoyl-CoA <=> Crotonoyl-CoA. (R)-3-Hydroxybutanoyl-CoA <=> Crotonoyl-CoA + H2O (R03027, EC 4.2.1.55). Catalysed by 3-hydroxybutyryl-CoA dehydratase: C0557_25970.
- Hydrogen peroxide => Oxygen. 2 Hydrogen peroxide <=> Oxygen + 2 H2O (R00009, EC 1.11.1.6). Catalysed by catalase: C0557_09860, C0557_12575.
- (S)-Malate <=> Pyruvate. (S)-Malate + NAD+ <=> Pyruvate + CO2 + NADH + H+ (R00214, EC 1.1.1.38). Catalysed by malate dehydrogenase (oxaloacetate-decarboxylating): C0557_12040, C0557_19530.
- Acetate => Acetyl-CoA. ATP + Acetate + CoA <=> AMP + Diphosphate + Acetyl-CoA (R00235, EC 6.2.1.1). Catalysed by acetyl-CoA synthetase: acs (C0557_00535).
- CO2 => Formate. CO2 + Hydrogen <=> Formate (R12754, EC 1.17.98.5). Catalysed by formate dehydrogenase (hydrogenase) / hydrogen-dependent carbon dioxide reductase: C0557_00560, C0557_20055.
- 10-Formyltetrahydrofolate => 5,10-Methenyltetrahydrofolate. 5,10-Methenyltetrahydrofolate + H2O <=> 10-Formyltetrahydrofolate + H+ (R01655, EC 3.5.4.9). Catalysed by methylenetetrahydrofolate dehydrogenase (NADP+) / methenyltetrahydrofolate cyclohydrolase: C0557_05855.
- 5,10-Methenyltetrahydrofolate => 5,10-Methylenetetrahydrofolate. 5,10-Methylenetetrahydrofolate + NADP+ <=> 5,10-Methenyltetrahydrofolate + NADPH (R01220, EC 1.5.1.5). Catalysed by methylenetetrahydrofolate dehydrogenase (NADP+) / methenyltetrahydrofolate cyclohydrolase: C0557_05855.
- 5,10-Methylenetetrahydrofolate => 5-Methyltetrahydrofolate. 5-Methyltetrahydrofolate + NAD+ <=> 5,10-Methylenetetrahydrofolate + NADH + H+ (R07168, EC 1.5.1.54). Catalysed by methylenetetrahydrofolate reductase (NADH): metF (C0557_27005).
- 2-Dehydro-3-deoxy-D-gluconate => 2-Dehydro-3-deoxy-6-phospho-D-gluconate. ATP + 2-Dehydro-3-deoxy-D-gluconate <=> ADP + 2-Dehydro-3-deoxy-6-phospho-D-gluconate (R01541, EC 2.7.1.45). Catalysed by 2-dehydro-3-deoxygluconokinase: C0557_25140, C0557_25325.
- D-arabino-Hex-3-ulose 6-phosphate <=> D-Fructose 6-phosphate (R05339, EC 5.3.1.27). Catalysed by 6-phospho-3-hexuloisomerase: C0557_20400.
- Oxaloacetate => Phosphoenolpyruvate. ATP + Oxaloacetate <=> ADP + Phosphoenolpyruvate + CO2 (R00341, EC 4.1.1.49). Catalysed by phosphoenolpyruvate carboxykinase (ATP): pckA (C0557_24420).
- (S)-Malate <=> Pyruvate + CO2. (S)-Malate + NADP+ <=> Pyruvate + CO2 + NADPH + H+ (R00216, EC 1.1.1.40). Catalysed by malate dehydrogenase (oxaloacetate-decarboxylating)(NADP+): C0557_18360.
- D-Ribose 5-phosphate <=> 5-Phospho-alpha-D-ribose 1-diphosphate. ATP + D-Ribose 5-phosphate <=> AMP + 5-Phospho-alpha-D-ribose 1-diphosphate (R01049, EC 2.7.6.1). Catalysed by ribose-phosphate pyrophosphokinase: C0557_13475.
- (Z)-But-2-ene-1,2,3-tricarboxylate <=> (2S,3R)-3-Hydroxybutane-1,2,3-tricarboxylate. (2S,3R)-3-Hydroxybutane-1,2,3-tricarboxylate <=> (Z)-But-2-ene-1,2,3-tricarboxylate + H2O (R04425, EC 4.2.1.99). Catalysed by aconitate hydratase 2 / 2-methylisocitrate dehydratase: acnB; aconitate hydratase A / 2-methylisocitrate dehydratase: acnA.
- Crotonoyl-CoA => Butanoyl-CoA. Butanoyl-CoA + NAD+ <=> Crotonoyl-CoA + NADH + H+ (R01171, EC 1.3.1.44). Catalysed by enoyl-[acyl-carrier protein] reductase / trans-2-enoyl-CoA reductase (NAD+): C0557_25975.
- (S)-3-Hydroxybutanoyl-CoA <=> Acetoacetyl-CoA. (S)-3-Hydroxybutanoyl-CoA + NADP+ <=> Acetoacetyl-CoA + NADPH + H+ (R01976, EC 1.1.1.157). Catalysed by 3-hydroxybutyryl-CoA dehydrogenase: C0557_22785.
- 2-Oxoglutarate => Succinyl-CoA. 2-Oxoglutarate + CoA + NAD+ <=> Succinyl-CoA + CO2 + NADH + H+ (R08549, EC 1.2.1.105). Catalysed by 2-oxoglutarate dehydrogenase E1 component: C0557_07120; dihydrolipoyl dehydrogenase: lpdA; 2-oxoglutarate dehydrogenase E2 component (dihydrolipoamide succinyltransferase): C0557_07125.
- alpha-D-Glucose 6-phosphate <=> beta-D-Fructose 6-phosphate (R02740, EC 5.3.1.9). Catalysed by glucose-6-phosphate isomerase: C0557_00095.
- L-Serine => Ammonia + Pyruvate. L-Serine <=> Pyruvate + Ammonia (R00220, EC 4.3.1.17, 4.3.1.19). Catalysed by L-serine dehydratase: C0557_03730, C0557_14585; threonine dehydratase: ilvA (C0557_27145).
- Ammonia => Carbamoyl phosphate. ATP + Ammonia + HCO3- <=> ADP + Carbamoyl phosphate + H2O (R00150, EC 2.7.2.2). Catalysed by carbamate kinase: arcC (C0557_01580).
- Formate => CO2. Formate + NAD+ <=> H+ + CO2 + NADH (R00519, EC 1.17.1.9). Catalysed by formate dehydrogenase major subunit: fdnG (C0557_26505); formate dehydrogenase iron-sulfur subunit: fdxH (C0557_26500); formate dehydrogenase subunit gamma: C0557_26495.
- D-Gluconic acid => 6-Phospho-D-gluconate. ATP + D-Gluconic acid <=> ADP + 6-Phospho-D-gluconate (R01737, EC 2.7.1.12). Catalysed by gluconokinase: idnK (C0557_02860), C0557_24565.
- Formaldehyde => Formate. S-Formylglutathione + H2O <=> Formate + Glutathione (R00527, EC 3.1.2.12). Catalysed by S-formylglutathione hydrolase: fghA (C0557_16970).
- Formaldehyde => Formate. S-(Hydroxymethyl)glutathione + NAD+ <=> S-Formylglutathione + NADH + H+ (R06983, EC 1.1.1.284). Catalysed by S-(hydroxymethyl)glutathione dehydrogenase / alcohol dehydrogenase: C0557_12675.
- D-Glucono-1,5-lactone => D-Gluconic acid. D-Glucono-1,5-lactone + H2O <=> D-Gluconic acid (R01519, EC 3.1.1.17). Catalysed by gluconolactonase: C0557_25695.

This pathway is Carbon metabolism - Kosakonia sp. MUSA4.
KEGG pathway kou01200
Class: Pathway map

## Modules complete in this genome
- Serine biosynthesis, glycerate-3P => serine (M00020)
- Cysteine biosynthesis, serine => cysteine (M00021)
- Citrate cycle, first carbon oxidation, oxaloacetate => 2-oxoglutarate (M00010)
- Citrate cycle, second carbon oxidation, 2-oxoglutarate => oxaloacetate (M00011)
- Glyoxylate cycle (M00012)
- Glycolysis, core module involving three-carbon compounds (M00002)
- Pentose phosphate pathway (Pentose phosphate cycle) (M00004)
- PRPP biosynthesis, ribose-5P => PRPP (M00005)
- Pentose phosphate pathway, oxidative phase, glucose-6P => ribulose-5P (M00006)
- Glycolysis (Embden-Meyerhof pathway), glucose => pyruvate (M00001)
- Pentose phosphate pathway, non-oxidative phase, fructose-6P => ribose-5P (M00007)
- Entner-Doudoroff pathway, glucose-6P => glyceraldehyde-3P + pyruvate (M00008)
- Citrate cycle (TCA cycle, Krebs cycle) (M00009)
- Glycine cleavage system (M00621)
- Phosphate acetyltransferase-acetate kinase pathway, acetyl-CoA => acetate (M00579)
- CAM (Crassulacean acid metabolism), dark (M00168)
- Pyruvate oxidation, pyruvate => acetyl-CoA (M00307)
